Tryptophan metabolism in Streptococcus pneumoniae (strain ATCC BAA-255 / R6)
Subsystem of Path2Models BMID000000140307, a genome-scale metabolic model of Streptococcus pneumoniae (strain ATCC BAA-255 / R6). It holds 2 reactions.
The model assigns no subsystems; reactions are grouped by the KEGG pathway of their KEGG reaction, so a group may be only a fragment of its pathway. Arrows are two-way because the pipeline did not curate directions.

1. (S)-3-Hydroxybutanoyl-CoA hydro-lyase, EC 4.2.1.-, 4.2.1.116, 4.2.1.17, 4.2.1.55
   H2O + crotonoyl-CoA(4-) <-> (S)-3-hydroxybutanoyl-CoA(4-)  (intracellular)

2. R04293
   H2O + quinolinate(2-) <-> cis,cis-2-amino-3-(3-oxoprop-1-enyl)but-2-enedioate  (intracellular)